Valine, leucine and isoleucine degradation - Microbacterium sp. Clip185
KEGG pathway mcli00280
Organism: Microbacterium sp. Clip185 (Prokaryotes > Bacteria > Actinomycetota > Microbacterium)
Projected from a reference pathway through KEGG orthologs, so not all of it need apply to this organism.
Only part of this genome's gene assignments is listed here.
Class: Metabolism > Amino acid metabolism

Reactions
  Enzyme N6-(dihydrolipoyl)lysine => Enzyme N6-(lipoyl)lysine. Enzyme N6-(dihydrolipoyl)lysine + NAD+ <=> Enzyme N6-(lipoyl)lysine + NADH + H+ (R07618, EC 1.8.1.4). Catalysed by dihydrolipoyl dehydrogenase: lpdA (PQV94_06115), lpdA (PQV94_07160).
  L-3-Aminoisobutanoate <=> (S)-Methylmalonate semialdehyde. L-3-Aminoisobutanoate + 2-Oxoglutarate <=> (S)-Methylmalonate semialdehyde + L-Glutamate (R04188, EC 2.6.1.22). Catalysed by 4-aminobutyrate aminotransferase / (S)-3-amino-2-methylpropionate transaminase / 5-aminovalerate transaminase: gabT (PQV94_12360).
